One subsystem of AGORA2 Escherichia coli Jurua 20 10, a genome-scale metabolic model of Escherichia coli Jurua 20 10, version 2.01: 27 reactions and 33 genes.

reaction | equation | compartment | EC | gene rule | PMID
1,4-beta-D-Glucan glucohydrolase | cellobiose + Water -> 2 D-glucose | cytosol | 3.2.1.21 | WP_000871512.1 | -
beta-glucosidase (methyl-alpha-D-glucoside) | Water + alpha-Methyl-D-glucoside <-> D-glucose + methanol | cytosol | 3.2.1.21 | WP_000871512.1 | -
beta-glucosidase | Water + beta-Methylglucoside <-> D-glucose + methanol | cytosol | 3.2.1.21 | WP_000871512.1 | -
Maltose phosphorylase | Maltose + hydrogenphosphate <-> beta D-Glucose 1-phosphate + D-glucose | cytosol | 2.4.1.8 | ECJURUA2010_RS07300 and ECJURUA2010_RS07300 | -
alpha,alpha-Trehalose:orthophosphate beta-D-glucosyltransferase | hydrogenphosphate + Trehalose <-> beta D-Glucose 1-phosphate + D-glucose | cytosol | 2.4.1.64 | ECJURUA2010_RS07300 and ECJURUA2010_RS07300 | -
Sucrose:sucrose 1F-beta-D-fructosyltransferase | 2 Sucrose <-> 1F-beta-D-Fructosylsucrose + D-glucose | cytosol | - | WP_001297200.1 or ECJURUA2010_RS05135 | -
beta-glucoside kinase, cellobiose kinase | ATP + cellobiose -> 6-Phospho-beta-D-glucosyl-(1,4)-D-glucose + ADP + proton | cytosol | - | WP_001116555.1 or ECJURUA2010_RS06010 | -
glycogen synthase (ADPGlc) | ADP alpha-D-glucoside(2-) -> ADP + Glycogen + proton | cytosol | 2.4.1.21 | ECJURUA2010_RS19580 | -
glycogen phosphorylase | Glycogen + hydrogenphosphate -> D-Glucose 1-phosphate | cytosol | - | (WP_000081909.1 or ECJURUA2010_RS19510) or (WP_000993455.1 or ECJURUA2010_RS19575) | -
3 phospho D glyceroyl phosphate alpha D glucose 1 phosphate 6 phosphotransferase | 3-Phospho-D-glyceroyl phosphate + D-Glucose 1-phosphate -> 3-Phospho-D-glycerate + Alpha-D-Glucose 1,6-bisphosphate | cytosol | - | ECJURUA2010_RS22250 | -
D Glucose 1 phosphate D glucose 1 phosphate 6 phosphotransferase irreversible | 2 D-Glucose 1-phosphate + proton -> Alpha-D-Glucose 1,6-bisphosphate + D-glucose | cytosol | - | WP_001296796.1 | -
Maltodextrin phosphorylase (maltopentaose) | maltopentaose + hydrogenphosphate <-> D-Glucose 1-phosphate + Maltotetraose | cytosol | 2.4.1.1 | ECJURUA2010_RS19510 or WP_000081909.1 | -
Maltodextrin phosphorylase (maltohexaose) | Maltohexaose + hydrogenphosphate <-> D-Glucose 1-phosphate + maltopentaose | cytosol | 2.4.1.1 | ECJURUA2010_RS19510 or WP_000081909.1 | -
Maltodextrin phosphorylase (maltoheptaose) | maltoheptaose + hydrogenphosphate <-> D-Glucose 1-phosphate + Maltohexaose | cytosol | 2.4.1.1 | ECJURUA2010_RS19510 or WP_000081909.1 | -
Amylomaltase (maltohexaose) | Maltose + Maltohexaose -> D-glucose + maltoheptaose | cytosol | 2.4.1.25 | ECJURUA2010_RS19505 | -
Amylomaltase (maltopentaose) | Maltose + maltopentaose -> D-glucose + Maltohexaose | cytosol | 2.4.1.25 | ECJURUA2010_RS19505 | -
Amylomaltase (maltotetraose) | Maltose + Maltotetraose -> D-glucose + maltopentaose | cytosol | 2.4.1.25 | ECJURUA2010_RS19505 | -
maltose-6-phosphate hydrolase | Water + Maltose 6-phosphate -> D-Glucose 6-phosphate + D-glucose | cytosol | 3.2.1.122 | - | -
alpha,alpha-trehalose-phosphate synthase (UDP-forming) | D-Glucose 6-phosphate + UDPglucose -> proton + alpha,alpha-Trehalose 6-phosphate + UDP | cytosol | 2.4.1.15 | ECJURUA2010_RS10390 | -
trehalose-6-phosphate hydrolase | Water + alpha,alpha-Trehalose 6-phosphate -> D-Glucose 6-phosphate + D-glucose | cytosol | 3.2.1.93 | ECJURUA2010_RS24105 | -
trehalose-phosphatase | Water + alpha,alpha-Trehalose 6-phosphate -> hydrogenphosphate + Trehalose | cytosol | 3.1.3.12 | ECJURUA2010_RS10395 or WP_001295645.1 | -
maltose trehalose isomerase | Trehalose <-> Maltose | cytosol | 5.4.99.16 | ECJURUA2010_RS15935 or WP_000064241.1 | -
Amylomaltase (maltotriose) | Maltose + maltotriose -> D-glucose + Maltotetraose | cytosol | 2.4.1.25 | ECJURUA2010_RS19505 | -
Alpha-Glucosidase | Water + Maltose -> 2 D-glucose | cytosol | 3.2.1.20 | (WP_000695453.1 or WP_004032393.1) or ECJURUA2010_RS01810 or (ECJURUA2010_RS03890 or WP_000648991.1) | -
maltose O-acetyltransferase | Acetyl-CoA + Maltose <-> Acetyl-maltose + Coenzyme A | cytosol | 2.3.1.79 | ECJURUA2010_RS02110 or WP_000102578.1 | -
Alpha, Alpha-Trehalase | Water + Trehalose -> 2 D-glucose | cytosol | 3.2.1.28 | (WP_000934218.1 or ECJURUA2010_RS06650) or ECJURUA2010_RS20085 or (ECJURUA2010_RS08905 or WP_000945889.1) | -
UDPglucose Pyrophosphohydrolase | Water + UDPglucose -> D-Glucose 1-phosphate + 2 proton + UMP | cytosol | 3.6.1.45, 3.6.1.8, 3.6.1.9 | ECJURUA2010_RS02220 | -

Genes: ECJURUA2010_RS19505, WP_000871512.1, WP_001116555.1, ECJURUA2010_RS06010, ECJURUA2010_RS22250, WP_001296796.1, WP_000081909.1, ECJURUA2010_RS19510, WP_000993455.1, ECJURUA2010_RS19575, ECJURUA2010_RS19580, WP_000695453.1, WP_004032393.1, ECJURUA2010_RS01810, ECJURUA2010_RS03890, WP_000648991.1, ECJURUA2010_RS02110, WP_000102578.1, ECJURUA2010_RS07300, ECJURUA2010_RS15935, WP_000064241.1, WP_001297200.1, ECJURUA2010_RS05135, ECJURUA2010_RS24105, ECJURUA2010_RS10395, WP_001295645.1, ECJURUA2010_RS10390, WP_000934218.1, ECJURUA2010_RS06650, ECJURUA2010_RS20085, ECJURUA2010_RS08905, WP_000945889.1, ECJURUA2010_RS02220

Subsystem: Starch and sucrose metabolism